One subsystem of Path2Models BMID000000142658, a genome-scale metabolic model of Rhodanobacter sp. 2APBS1: 1 reaction and 1 gene.
The model assigns no subsystems; reactions are grouped by the KEGG pathway of their KEGG reaction, so a group may be only a fragment of its pathway. Arrows are two-way because the pipeline did not curate directions.

1. GDPmannose:dolichyl-phosphate O-beta-D-mannosyltransferase, EC 2.4.1.83
   H(+) + GDP-alpha-D-mannose + Dolichyl phosphate <=> Dolichyl phosphate D-mannose + GDP(2-)  (intracellular)
   Genes: R2APBS1_3919
   KEGG R01009

Subsystem: N-Glycan biosynthesis